Styrene degradation in Pseudomonas putida KT2440
Subsystem of RA6 (SystemsBioinformatics/pub-data), a genome-scale metabolic model of Pseudomonas putida KT2440. It holds 3 reactions and 6 genes.

1. 2-hydroxy-6-oxoocta-2,4,7-trienoate formylhydrolase, EC 3.7.1.9
   H2O + 2-Hydroxy-6-oxoocta-2,4,7-trienoate ⇌ Acrylic acid + 2-Hydroxy-2,4-pentadienoate  (system)
   Genes: PP_0553 or PP_2201

2. AMID5, EC 3.5.1.4
   Ammonia + Acrylic acid ⇌ H2O + Acrylamide  (system)
   Genes: PP_2932

3. phenylacetonitrile aminohydrolase, EC 3.5.5.1
   2 H2O + Phenylacetonitrile ⇌ Ammonia + Phenylacetic acid  (system)
   Genes: PP_0939 or PP_4463 or PP_0382

Genes: PP_0553, PP_2201, PP_2932, PP_0939, PP_4463, PP_0382